# Biosynthesis of nucleotide sugars - Francisella cf. novicida Fx1
KEGG pathway fcf01250
Organism: Francisella cf. novicida Fx1 (Prokaryotes > Bacteria > other Gammaproteobacteria > Francisella)
The steps and any description are KEGG's general ones. This genome's genes are matched to them by orthology.
Class: Pathway map

UDP-MurNAc biosynthesis, Fru-6P => UDP-MurNAc (module M00995, complete in this genome)
(1) D-Fructose 6-phosphate => D-Glucosamine 6-phosphate. L-Glutamine + D-Fructose 6-phosphate <=> L-Glutamate + D-Glucosamine 6-phosphate (R00768, EC 2.6.1.16). Catalysed by glutamine---fructose-6-phosphate transaminase (isomerizing): FNFX1_0468, FNFX1_1125.
(2) D-Glucosamine 6-phosphate => alpha-D-Glucosamine 1-phosphate. alpha-D-Glucosamine 1-phosphate <=> D-Glucosamine 6-phosphate (R02060, EC 5.4.2.10). Catalysed by phosphoglucosamine mutase: FNFX1_1672.
(3) alpha-D-Glucosamine 1-phosphate => N-Acetyl-alpha-D-glucosamine 1-phosphate. Acetyl-CoA + alpha-D-Glucosamine 1-phosphate <=> CoA + N-Acetyl-alpha-D-glucosamine 1-phosphate (R05332, EC 2.3.1.157). Catalysed by bifunctional UDP-N-acetylglucosamine pyrophosphorylase / glucosamine-1-phosphate N-acetyltransferase: FNFX1_0467.
(4) N-Acetyl-alpha-D-glucosamine 1-phosphate => UDP-N-acetyl-alpha-D-glucosamine. UTP + N-Acetyl-alpha-D-glucosamine 1-phosphate <=> Diphosphate + UDP-N-acetyl-alpha-D-glucosamine (R00416, EC 2.7.7.23). Catalysed by bifunctional UDP-N-acetylglucosamine pyrophosphorylase / glucosamine-1-phosphate N-acetyltransferase: FNFX1_0467.
(5) UDP-N-acetyl-alpha-D-glucosamine => UDP-N-acetyl-3-(1-carboxyvinyl)-D-glucosamine. Phosphoenolpyruvate + UDP-N-acetyl-alpha-D-glucosamine <=> UDP-N-acetyl-3-(1-carboxyvinyl)-D-glucosamine + Orthophosphate (R00660, EC 2.5.1.7). Catalysed by UDP-N-acetylglucosamine 1-carboxyvinyltransferase: FNFX1_0440.
(6) UDP-N-acetyl-3-(1-carboxyvinyl)-D-glucosamine => UDP-N-acetylmuramate. UDP-N-acetylmuramate + NAD+ <=> UDP-N-acetyl-3-(1-carboxyvinyl)-D-glucosamine + NADH + H+ (R03191, EC 1.3.1.98). Catalysed by UDP-N-acetylmuramate dehydrogenase: FNFX1_0441. Alternatively: UDP-N-acetylmuramate + NADP+ <=> UDP-N-acetyl-3-(1-carboxyvinyl)-D-glucosamine + NADPH + H+ (R03192, EC 1.3.1.98). Catalysed by UDP-N-acetylmuramate dehydrogenase: FNFX1_0441.

CMP-KDO biosynthesis, ribulose-5P => CMP-KDO (module M00063, complete in this genome)
(1) D-Ribulose 5-phosphate => D-Arabinose 5-phosphate. D-Arabinose 5-phosphate <=> D-Ribulose 5-phosphate (R01530, EC 5.3.1.13). Catalysed by arabinose-5-phosphate isomerase: FNFX1_1267.
(2) D-Arabinose 5-phosphate => 3-Deoxy-D-manno-octulosonate 8-phosphate. 3-Deoxy-D-manno-octulosonate 8-phosphate + Orthophosphate <=> Phosphoenolpyruvate + D-Arabinose 5-phosphate + H2O (R03254, EC 2.5.1.55). Catalysed by 2-dehydro-3-deoxyphosphooctonate aldolase (KDO 8-P synthase): FNFX1_0604.
(3) 3-Deoxy-D-manno-octulosonate 8-phosphate => 3-Deoxy-D-manno-octulosonate. 3-Deoxy-D-manno-octulosonate 8-phosphate + H2O <=> 3-Deoxy-D-manno-octulosonate + Orthophosphate (R03350, EC 3.1.3.45). Catalysed by 3-deoxy-D-manno-octulosonate 8-phosphate phosphatase (KDO 8-P phosphatase): FNFX1_0935.
(4) 3-Deoxy-D-manno-octulosonate => CMP-3-deoxy-D-manno-octulosonate. CTP + 3-Deoxy-D-manno-octulosonate <=> Diphosphate + CMP-3-deoxy-D-manno-octulosonate (R03351, EC 2.7.7.38). Catalysed by 3-deoxy-manno-octulosonate cytidylyltransferase (CMP-KDO synthetase): FNFX1_0690.

UDP-L-FucNAc biosynthesis, UDP-GlcNAc => UDP-L-FucNAc (module M00923, complete in this genome)
(1) UDP-N-acetyl-alpha-D-glucosamine => UDP-2-acetamido-2,6-dideoxy-beta-L-arabino-hexos-4-ulose. UDP-N-acetyl-alpha-D-glucosamine <=> UDP-2-acetamido-2,6-dideoxy-beta-L-arabino-hexos-4-ulose + H2O (R09697, EC 4.2.1.115). Catalysed by UDP-N-acetylglucosamine 4,6-dehydratase: FNFX1_1464.
(2) UDP-2-acetamido-2,6-dideoxy-beta-L-arabino-hexos-4-ulose <=> UDP-2-acetamido-2,6-dideoxy-beta-L-lyxo-4-hexulose (R12553, EC 1.1.1.367). Catalysed by UDP-2-acetamido-2,6-beta-L-arabino-hexul-4-ose reductase: FNFX1_1463.
(3) UDP-2-acetamido-2,6-dideoxy-beta-L-lyxo-4-hexulose => UDP-2-acetamido-2,6-dideoxy-beta-L-talose. UDP-2-acetamido-2,6-dideoxy-beta-L-lyxo-4-hexulose + NADPH + H+ <=> UDP-2-acetamido-2,6-dideoxy-beta-L-talose + NADP+ (R12552, EC 1.1.1.367). Catalysed by UDP-2-acetamido-2,6-beta-L-arabino-hexul-4-ose reductase: FNFX1_1463.
(4) UDP-2-acetamido-2,6-dideoxy-beta-L-talose <=> UDP-N-acetyl-beta-L-fucosamine (R10676, EC 5.1.3.28). Catalysed by UDP-N-acetyl-L-fucosamine synthase: FNFX1_1462.

UDP-Glc biosynthesis, Glc => UDP-Glc (module M00549, complete in this genome)
(1) alpha-D-Glucose => alpha-D-Glucose 6-phosphate. ATP + alpha-D-Glucose <=> ADP + alpha-D-Glucose 6-phosphate (R01786, EC 2.7.1.2). Catalysed by glucokinase: FNFX1_0450; glucokinase: FNFX1_0609, FNFX1_0610, FNFX1_0819.
(2) alpha-D-Glucose 6-phosphate => D-Glucose 1-phosphate. D-Glucose 1-phosphate <=> alpha-D-Glucose 6-phosphate (R00959, EC 5.4.2.2). Catalysed by phosphoglucomutase: FNFX1_0501.
(3) D-Glucose 1-phosphate => UDP-glucose. UTP + D-Glucose 1-phosphate <=> Diphosphate + UDP-glucose (R00289, EC 2.7.7.9). Catalysed by UTP--glucose-1-phosphate uridylyltransferase: FNFX1_0731.

GDP-Man biosynthesis, Fru-6P => GDP-Man (module M01000, complete in this genome)
(1) D-Fructose 6-phosphate <=> D-Mannose 6-phosphate. D-Mannose 6-phosphate <=> D-Fructose 6-phosphate (R00772, EC 5.3.1.8). Catalysed by mannose-6-phosphate isomerase: FNFX1_0401.
(2) D-Mannose 6-phosphate <=> D-Mannose 1-phosphate (R01818, EC 5.4.2.8). Catalysed by phosphomannomutase: FNFX1_1451.
(3) D-Mannose 1-phosphate => GDP-mannose. GTP + D-Mannose 1-phosphate <=> Diphosphate + GDP-mannose (R00885, EC 2.7.7.13). Catalysed by mannose-1-phosphate guanylyltransferase: FNFX1_1452.

UDP-Gal biosynthesis, Gal => UDP-Gal (module M00554, complete in this genome)
(1) alpha-D-Galactose => alpha-D-Galactose 1-phosphate. ATP + alpha-D-Galactose <=> ADP + alpha-D-Galactose 1-phosphate (R01092, EC 2.7.1.6). Catalysed by galactokinase: FNFX1_0692.
(2) alpha-D-Galactose 1-phosphate => UDP-alpha-D-galactose. UDP-glucose + alpha-D-Galactose 1-phosphate <=> D-Glucose 1-phosphate + UDP-alpha-D-galactose (R00955, EC 2.7.7.12). Catalysed by UDPglucose--hexose-1-phosphate uridylyltransferase: FNFX1_0693.

dTDP-D-Fuc4NAc biosynthesis, Glc-1P => dTDP-D-Fuc4NAc (module M01025, partly present)
(1) D-Glucose 1-phosphate => dTDP-glucose. dTTP + D-Glucose 1-phosphate <=> Diphosphate + dTDP-glucose (R02328, EC 2.7.7.24). Catalysed by glucose-1-phosphate thymidylyltransferase: FNFX1_1455.
(2) dTDP-glucose => dTDP-4-oxo-6-deoxy-D-glucose. dTDP-glucose <=> dTDP-4-oxo-6-deoxy-D-glucose + H2O (R06513, EC 4.2.1.46). Catalysed by dTDP-glucose 4,6-dehydratase: FNFX1_1453.
(3) dTDP-4-oxo-6-deoxy-D-glucose => dTDP-4-amino-4,6-dideoxy-D-galactose. dTDP-4-amino-4,6-dideoxy-D-galactose + 2-Oxoglutarate <=> dTDP-4-oxo-6-deoxy-D-glucose + L-Glutamate (R04438, EC 2.6.1.59). Catalysed by dTDP-4-amino-4,6-dideoxygalactose transaminase: FNFX1_1458.
(4) dTDP-4-amino-4,6-dideoxy-D-galactose => dTDP-4-acetamido-4,6-dideoxy-alpha-D-galactose. Reaction R10142. No gene is listed for this step.

Further reactions
* UDP-N-acetyl-alpha-D-glucosamine => UDP-2-acetamido-4-dehydro-2,6-dideoxyglucose. UDP-N-acetyl-alpha-D-glucosamine <=> UDP-2-acetamido-4-dehydro-2,6-dideoxyglucose + H2O (R10266, EC 4.2.1.135). Catalysed by UDP-N-acetylglucosamine 4,6-dehydratase: FNFX1_1468.
* Sedoheptulose 7-phosphate <=> D-glycero-beta-D-manno-Heptose 7-phosphate (R05645, EC 5.3.1.28). Catalysed by D-sedoheptulose 7-phosphate isomerase: FNFX1_0096.
* Sedoheptulose 7-phosphate <=> D-glycero-alpha-D-manno-Heptose 7-phosphate (R09769, EC 5.3.1.28). Catalysed by D-sedoheptulose 7-phosphate isomerase: FNFX1_0096.
* 1,6-Anhydro-N-acetyl-beta-muramate => N-Acetylmuramic acid 6-phosphate. ATP + 1,6-Anhydro-N-acetyl-beta-muramate + H2O <=> ADP + N-Acetylmuramic acid 6-phosphate (R12755, EC 2.7.1.170). Catalysed by anhydro-N-acetylmuramic acid kinase: FNFX1_1364.
* myo-Inositol => D-Glucuronate. myo-Inositol + Oxygen <=> D-Glucuronate + H2O (R01184, EC 1.13.99.1). Catalysed by inositol oxygenase: FNFX1_0912.
* UDP-glucose <=> UDP-alpha-D-galactose (R00291, EC 5.1.3.2). Catalysed by UDP-glucose 4-epimerase: FNFX1_1264.
* D-Glucose 1-phosphate => ADP-glucose. ATP + D-Glucose 1-phosphate <=> Diphosphate + ADP-glucose (R00948, EC 2.7.7.27). Catalysed by glucose-1-phosphate adenylyltransferase: FNFX1_0502.
* alpha-D-Glucose 6-phosphate <=> D-Fructose 6-phosphate (R13199, EC 5.3.1.9). Catalysed by glucose-6-phosphate isomerase: FNFX1_0670.
* D-Fructose => D-Fructose 6-phosphate. ATP + D-Fructose <=> ADP + D-Fructose 6-phosphate (R00760, EC 2.7.1.4). Catalysed by fructokinase: FNFX1_0654.

Modules complete in this genome
* CMP-KDO biosynthesis, ribulose-5P => CMP-KDO (M00063)
* UDP-Glc biosynthesis, Glc => UDP-Glc (M00549)
* UDP-Gal biosynthesis, Gal => UDP-Gal (M00554)
* UDP-L-FucNAc biosynthesis, UDP-GlcNAc => UDP-L-FucNAc (M00923)
* UDP-GlcNAc biosynthesis, prokaryotes, Fru-6P => UDP-GlcNAc (M00909)
* UDP-MurNAc biosynthesis, Fru-6P => UDP-MurNAc (M00995)
* GDP-Man biosynthesis, Fru-6P => GDP-Man (M01000)
